One subsystem of Cucumber (AsaLap/PlantGEMs), a genome-scale metabolic model of an organism or community that the file does not name: 11 reactions and 22 genes.

1. inositol-3-phosphate synthase isozyme 2 / myo-inositol-1-phosphate synthase 2 / MI-1-P synthase 2 / IPS 2, EC 5.5.1.4
   Inositol 1-phosphate <=> D-Glucose 6-phosphate  (cytosol)
   Genes: CsGy4G004660.1 or CsGy6G029910.1 or CsGy4G004660.1 or CsGy6G029910.1 or CsGy6G029910.1 or CsGy4G004660.1

2. phosphatidylinositol 3-kinase (PI3K), EC 2.7.1.137
   ATP_c + 1-Phosphatidyl-D-myo-inositol => 1-Phosphatidyl-1D-myo-inositol 3-phosphate + ADP_c  (cytosol)
   Genes: CsGy2G017030.1

3. ATPI4K ALPHA (Arabidopsis thaliana phosphatidylinositol 4-kinase alpha); inositol or phosphatidylinositol kinase, EC 2.7.1.67
   ATP_c + 1-Phosphatidyl-D-myo-inositol => ADP_c + 1-Phosphatidyl-1D-myo-inositol 4-phosphate  (cytosol)
   Genes: CsGy7G010740.1 or CsGy2G012050.1

4. phosphatidylinositol-4-phosphate 5-kinase family protein, EC 2.7.1.68
   1-Phosphatidyl-1D-myo-inositol 4-phosphate + ATP_c => 1-Phosphatidyl-D-myo-inositol 4,5-bisphosphate + ADP_c  (cytosol)
   Genes: CsGy6G021560.1 or CsGy3G031450.1 or CsGy5G014200.1 or CsGy4G017220.1 or CsGy4G018190.1 or CsGy6G021560.1 or CsGy3G031450.1 or CsGy5G010220.1 or CsGy1G031560.1 or CsGy7G020380.1 or CsGy5G014200.1 or CsGy4G017220.1 or CsGy4G018190.1 or CsGy5G014200.1 or CsGy4G017220.1 or CsGy4G018190.1 or CsGy5G015290.1 or CsGy5G027070.1 or CsGy5G014200.1 or CsGy4G017220.1 or CsGy5G027070.1 or CsGy5G014200.1 or CsGy3G031450.1 or CsGy7G020380.1 or CsGy1G031560.1 or CsGy4G018190.1 or CsGy5G015290.1 or CsGy5G027070.1 or CsGy5G014200.1 or CsGy4G017220.1 or CsGy1G031560.1 or CsGy7G020380.1 or CsGy7G020380.1

5. inositol-1(or 4)-monophosphatase, putative / inositol monophosphatase, putative / IMPase, putative, EC 3.1.3.25
   Inositol 1-phosphate + H2O_c <=> myo-Inositol + Orthophosphate_c  (cytosol)
   Genes: CsGy1G015520.1 or CsGy6G032580.1

6. MIOX1 (MYO-INISITOL OXYGENASE), oxidoreductase, EC 1.13.99.1
   myo-Inositol + Oxygen_c => D-Glucuronate + H2O_c  (cytosol)
   Genes: CsGy1G026960.1 or CsGy2G000580.1 or CsGy1G026960.1 or CsGy2G000580.1 or CsGy1G026960.1 or CsGy2G000580.1 or CsGy1G026960.1

7. inositol-1(or 4)-monophosphatase, putative / inositol monophosphatase, putative / IMPase, putative, EC 3.1.3.25
   myo-Inositol 4-phosphate + H2O_c => myo-Inositol + Orthophosphate_c  (cytosol)
   Genes: CsGy1G015520.1 or CsGy6G032580.1

8. inositol-1(or 4)-monophosphatase, putative / inositol monophosphatase, putative / IMPase, putative, EC 3.1.3.25
   1D-myo-Inositol 3-phosphate + H2O_c => myo-Inositol + Orthophosphate_c  (cytosol)
   Genes: CsGy1G015520.1 or CsGy6G032580.1

9. 3(2),5-bisphosphate nucleotidase, EC 3.1.3.57
   1D-myo-Inositol 1,4-bisphosphate + H2O_c => myo-Inositol 4-phosphate + Orthophosphate_c  (cytosol)
   Genes: CsGy6G025860.1

10. 3(2),5-bisphosphate nucleotidase, EC 3.1.3.57
   1D-myo-Inositol 1,3,4-trisphosphate + H2O_c => D-myo-Inositol 3,4-bisphosphate + Orthophosphate_c  (cytosol)
   Genes: CsGy6G025860.1

11. expressed protein, EC 3.1.3.67
   Phosphatidylinositol-3,4,5-trisphosphate + H2O_c => 1-Phosphatidyl-D-myo-inositol 4,5-bisphosphate + Orthophosphate_c  (cytosol)
   Genes: CsGy7G006930.1 or CsGy6G027830.1 or CsGy6G027830.1 or CsGy7G006930.1

Genes: CsGy4G004660.1, CsGy6G029910.1, CsGy1G015520.1, CsGy6G032580.1, CsGy2G017030.1, CsGy6G025860.1, CsGy6G021560.1, CsGy3G031450.1, CsGy5G014200.1, CsGy4G017220.1, CsGy4G018190.1, CsGy5G010220.1, CsGy1G031560.1, CsGy7G020380.1, CsGy5G015290.1, CsGy5G027070.1, CsGy7G006930.1, CsGy6G027830.1, CsGy7G010740.1, CsGy2G012050.1, CsGy1G026960.1, CsGy2G000580.1

Subsystem: Inositol phosphate metabolism